One subsystem of Path2Models BMID000000141898, a genome-scale metabolic model of Rickettsia slovaca str. D-CWPP: 2 reactions and 2 genes.
The model assigns no subsystems; reactions are grouped by the KEGG pathway of their KEGG reaction, so a group may be only a fragment of its pathway. Arrows are two-way because the pipeline did not curate directions.

1. Acetyl-CoA:acetyl-CoA C-acetyltransferase, EC 2.3.1.16, 2.3.1.9
   CoA + acetoacetyl-CoA(4-) ⇌ 2 acetyl-CoA(4-)  (intracellular)
   Genes: MC3_06360
   KEGG R00238

2. 2-oxoadipate dehydrogenase complex, EC 1.2.1.52, 1.2.4.2, 1.8.1.4, 2.3.1.61
   CoA + 2-oxoadipate(2-) + NAD(+) ⇌ NADH(2-) + CO(2) + glutaryl-CoA(5-)  (intracellular)
   Genes: MC3_01325
   KEGG R01933

Genes: MC3_06360, MC3_01325

Subsystem: Tryptophan metabolism